One subsystem of EMBL GEMs Olsenella umbonata KHGC19, a genome-scale metabolic model of Olsenella umbonata KHGC19: 10 reactions and 9 genes.
The model file names no subsystems; reactions are grouped by the subsystem or pathway that their identifiers have in BiGG, VMH, KEGG or MetaCyc, so a group may be only a fragment of its pathway.

1. Phosphoribosylpyrophosphate synthetase, EC 2.7.6.1
   ATP + Alpha-D-Ribose 5-phosphate ⇌ AMP + H+ + 5-Phospho-alpha-D-ribose 1-diphosphate  (cytosol)
   Genes: WP_078687496.1

2. ATP phosphoribosyltransferase, EC 2.4.2.17
   ATP + 5-Phospho-alpha-D-ribose 1-diphosphate → Diphosphate + 1-(5-Phosphoribosyl)-ATP  (cytosol)
   Genes: WP_091008711.1

3. Phosphoribosyl-ATP pyrophosphatase, EC 3.6.1.31
   H2O + 1-(5-Phosphoribosyl)-ATP → H+ + Diphosphate + 1-(5-Phosphoribosyl)-AMP  (cytosol)

4. Phosphoribosyl-AMP cyclohydrolase, EC 3.5.4.19
   H2O + 1-(5-Phosphoribosyl)-AMP → 1-(5-Phosphoribosyl)-5-[(5-phosphoribosylamino)methylideneamino]imidazole-4-carboxamide  (cytosol)
   Genes: WP_091008691.1

5. 1-(5-phosphoribosyl)-5-[(5-phosphoribosylamino)methylideneamino)imidazole-4-carboxamide isomerase, EC 5.3.1.16
   1-(5-Phosphoribosyl)-5-[(5-phosphoribosylamino)methylideneamino]imidazole-4-carboxamide ⇌ 5-[(5-phospho-1-deoxyribulos-1-ylamino)methylideneamino]-1-(5-phosphoribosyl)imidazole-4-carboxamide  (cytosol)
   Genes: WP_091008697.1

6. Imidazole-glycerol-3-phosphate synthase, EC 4.1.3.-
   L-Glutamine + 5-[(5-phospho-1-deoxyribulos-1-ylamino)methylideneamino]-1-(5-phosphoribosyl)imidazole-4-carboxamide → 5-Amino-1-(5-Phospho-D-ribosyl)imidazole-4-carboxamide + D-erythro-1-(Imidazol-4-yl)glycerol 3-phosphate + L-Glutamate + H+  (cytosol)
   Genes: WP_091008694.1 or WP_091008699.1 or (WP_091008694.1 and WP_091008699.1)

7. Imidazoleglycerol-phosphate dehydratase, EC 4.2.1.19
   D-erythro-1-(Imidazol-4-yl)glycerol 3-phosphate → H2O + 3-(Imidazol-4-yl)-2-oxopropyl phosphate  (cytosol)
   Genes: WP_091008702.1

8. Histidinol-phosphate transaminase, EC 2.6.1.9
   L-Glutamate + 3-(Imidazol-4-yl)-2-oxopropyl phosphate → 2-Oxoglutarate + L-Histidinol phosphate  (cytosol)
   Genes: WP_091008705.1

9. Histidinol-phosphatase, EC 3.1.3.15
   H2O + L-Histidinol phosphate → L-Histidinol + Phosphate  (cytosol)

10. Histidinol dehydrogenase, EC 1.1.1.23
   H2O + L-Histidinol + 2 NAD+ → 3 H+ + L-Histidine + 2 NADH  (cytosol)
   Genes: WP_091008708.1

Genes: WP_091008711.1, WP_091008708.1, WP_091008705.1, WP_091008694.1, WP_091008699.1, WP_091008702.1, WP_091008691.1, WP_091008697.1, WP_078687496.1

Subsystem: Histidine metabolism